bin_155 (David-Lee86/min-com-choc): glycine biosynthesis II
Organism: an organism or community that the file does not name
3 reactions and 5 genes.

1. S-aminomethyldihydrolipoylprotein:(6S)-tetrahydrofolate aminomethyltransferase (ammonia-forming)
   a [glycine-cleavage complex H protein] N6-aminomethyldihydrolipoyl-L-lysine + a tetrahydrofolate <-> a [glycine-cleavage complex H protein] N6-dihydrolipoyl-L-lysine + a 5,10-methylenetetrahydrofolate + ammonium  (cytosol)

2. RXN-8629
   a [glycine-cleavage complex H protein] N6-dihydrolipoyl-L-lysine + NAD+ <-> a [glycine-cleavage complex H protein] N6-[(R)-lipoyl]-L-lysine + NADH + H+  (cytosol)
   Genes: (bin_155_contig462_3318_3449_+) or (bin_155_contig462_3461_3652_+)

3. P-protein
   glycine + a [glycine-cleavage complex H protein] N6-[(R)-lipoyl]-L-lysine + H+ <-> a [glycine-cleavage complex H protein] N6-aminomethyldihydrolipoyl-L-lysine + CO2  (cytosol)
   Genes: (bin_155_contig462_3461_3652_+) or (bin_155_contig918_1096_1449_-) or (bin_155_contig918_420_791_-) or (bin_155_contig462_3318_3449_+) or (bin_155_contig918_1406_1639_-)